A KEGG organism pathway
Organism: Sporosarcina sp. FA9 (Prokaryotes > Bacteria > Bacilli > Sporosarcina)
Projected from a reference pathway through KEGG orthologs, so not all of it need apply to this organism.
Only part of this genome's gene assignments is listed here.

Genes
- atpA (ACP8HH_01770): F-type H+/Na+-transporting ATPase subunit alpha [K02111; EC 7.1.2.2, 7.2.2.1]
- atpD (ACP8HH_01780): F-type H+/Na+-transporting ATPase subunit beta [K02112; EC 7.1.2.2, 7.2.2.1]
- qcrB (ACP8HH_08260): quinol---cytochrome c reductase cytochrome b subunit, bacillus type [K03887; EC 7.1.1.8]

This pathway is Oxidative phosphorylation - Sporosarcina sp. FA9.
KEGG pathway spoq00190
Class: Metabolism > Energy metabolism

Modules complete in this genome
- Cytochrome bc1 complex respiratory unit (M00151)
